One subsystem of B_bin.31 (SizheQiu/OralMicroIX), a genome-scale metabolic model of an organism or community that the file does not name: 6 reactions and 5 genes.
The model file names no subsystems; reactions are grouped by the subsystem or pathway that their identifiers have in BiGG, VMH, KEGG or MetaCyc, so a group may be only a fragment of its pathway.

1. Calcium transport via ABC system, EC 3.6.3.8
   ATP [cytosol] + Calcium [extracellular space] + H2O [cytosol] → ADP [cytosol] + Calcium [cytosol] + H+ [cytosol] + Phosphate [cytosol]
   Genes: k141_2811479_length_1929_cov_13_0694_1

2. NAD transhydrogenase, EC 1.6.1.1, 1.6.1.2, 1.6.1.3
   Nicotinamide adenine dinucleotide + Nicotinamide adenine dinucleotide phosphate - reduced → Nicotinamide adenine dinucleotide - reduced + Nicotinamide adenine dinucleotide phosphate  (cytosol)
   Genes: k141_536163_length_6003_cov_13_3386_6

3. Thioredoxin reductase (NADPH), EC 1.6.4.5, 1.8.1.9
   H+ + Nicotinamide adenine dinucleotide phosphate - reduced + Oxidized thioredoxin → Nicotinamide adenine dinucleotide phosphate + Reduced thioredoxin  (cytosol)
   Genes: k141_110499_length_10023_cov_10_4945_3 or k141_939673_length_32393_cov_13_7862_8

4. Cytochrome oxidase bd (menaquinol-8: 2 protons) (periplasm)
   2 H+ [cytosol] + Menaquinol 8 [cytosol] + 0.5 O2 [cytosol] → H2O [cytosol] + 2 H+ [periplasm] + Menaquinone 8 [cytosol]
   Genes: k141_715463_length_4909_cov_13_6128_3

5. L-Lactate dehydrogenase (menaquinone), EC 1.1.2.3
   L-Lactate + Menaquinone 8 → Menaquinol 8 + Pyruvate  (cytosol)

6. Quinol monooxygenase (menaquinol 8)
   Menaquinol 8 + 2 O2 → 2 H+ + Menaquinone 8 + 2 Superoxide anion  (cytosol)

Subsystem: Oxidative Phosphorylation